1208_or_mb1_mdr_rdr_dp_mb2_lib_bz_fix (JorgeAEP/JorgeEspejel_MasterThesis): Folate biosynthesis
Organism: an organism or community that the file does not name
4 reactions and 2 genes.
The model file names no subsystems; reactions are grouped by the subsystem or pathway that their identifiers have in BiGG, VMH, KEGG or MetaCyc, so a group may be only a fragment of its pathway.

reaction | equation | compartment | EC | gene rule | PMID
DACL | 4-aminobenzoate-glutamate + H2O ⇌ 4-Aminobenzoate + D-Glutamate | cytosol | - | - | -
Dihydropteroate synthase | 2 Amino 4 hydroxy 6 hydroxymethyl 7 8 dihydropteridine + 4-Aminobenzoate → Dihydropteroate + H2O | cytosol | - | GJPKOK_03908 | -
Dihydroneopterin aldolase | Dihydroneopterin → 2 Amino 4 hydroxy 6 hydroxymethyl 7 8 dihydropteridine + Glycolaldehyde | cytosol | - | GJPKOK_03907 | -
5,6,7,8-Tetrahydrofolate:NAD+ oxidoreductase | Folate + 2 H+ + 2 NADH → 2 NAD+ + 5,6,7,8-Tetrahydrofolate | cytosol | 1.5.1.3 | - | -

Genes: GJPKOK_03907, GJPKOK_03908